miBC2022_Anaerotardibacter_muris_CLA_AA_M13-draft (thh32/MiMiC2): pyridine nucleotide cycling (plants)
Organism: an organism or community that the file does not name
6 reactions and 3 genes.

1. NAD+ phosphohydrolase (rxn00076_c0), EC 3.6.1.23, 3.6.1.9, 3.6.1.19
   H2O + NAD => 2 H+ + AMP + Nicotinamide ribonucleotide  (cytosol)
   Genes: NODE_5_length_169996_cov_67.907809_51713_50880

2. Uridine ribohydrolase (rxn00797_c0), EC 3.2.2.3
   H2O + Uridine <=> Uracil + D-Ribose  (cytosol)
   Genes: NODE_5_length_169996_cov_67.907809_107750_106275

3. Uridine ribohydrolase (rxn15118_c0), EC 3.2.2.3
   H2O + Uridine <=> Uracil + beta-D-Ribofuranose  (cytosol)
   Genes: NODE_5_length_169996_cov_67.907809_107750_106275

4. Nicotinate D-ribonucleotide:diphosphate phosphoribosyltransferase (rxn01265_c0), EC 6.3.4.21, 2.4.2.11
   PRPP + Niacin => PPi + Nicotinate ribonucleotide  (cytosol)
   Genes: NODE_6_length_118137_cov_52.787489_98467_99843

5. Deamino-NAD+ nucleotidohydrolase (rxn02154_c0), EC 3.6.1.23, 3.6.1.9, 3.6.1.19
   H2O + Deamido-NAD => 2 H+ + AMP + Nicotinate ribonucleotide  (cytosol)
   Genes: NODE_5_length_169996_cov_67.907809_51713_50880

6. nicotinic acid mononucleotide pyrophosphorylase (rxn08981_c0), EC 6.3.4.21, 2.4.2.11
   H2O + ATP + PRPP + Niacin => H+ + ADP + Phosphate + PPi + Nicotinate ribonucleotide  (cytosol)
   Genes: NODE_6_length_118137_cov_52.787489_98467_99843

Genes: NODE_5_length_169996_cov_67.907809_51713_50880, NODE_5_length_169996_cov_67.907809_107750_106275, NODE_6_length_118137_cov_52.787489_98467_99843